One subsystem of YL31 (AGStecher/OMM12-Resource), a genome-scale metabolic model of Flavonifractor plautii: 5 reactions and 1 gene.

1. Cytidine aminohydrolase, EC 3.5.4.5, 3.5.4.14
   H2O + H+ + Cytidine → NH3 + Uridine  (cytosol)

2. 5,10-Methylenetetrahydrofolate:dUMP C-methyltransferase, EC 2.1.1.45
   5-10-Methylenetetrahydrofolate + dUMP → Dihydrofolate + dTMP  (cytosol)
   Genes: QQR07238_1

3. TMDSf, EC 2.1.1.45
   5-10-Methylenetetrahydrofolate + dUMP + FMNH2 ⇌ H+ + FMN + Tetrahydrofolate + dTMP  (cytosol)
   Genes: QQR07238_1

4. Deoxycytidine aminohydrolase, EC 3.5.4.5, 3.5.4.14
   H2O + H+ + Deoxycytidine → NH3 + Deoxyuridine  (cytosol)

5. 5'-deoxy-5-fluorocytidine aminohydrolase, EC 3.5.4.5, 3.5.4.14
   H2O + H+ + 5'-Deoxy-5-fluorocytidine → NH3 + Doxifluridine  (cytosol)

Subsystem: pyrimidine deoxyribonucleosides salvage